Sphingomonas_sp._SKA58_SEED_model (yw595/SEED): Carotenoid biosynthesis
Organism: Sphingomonas sp. SKA58
3 reactions and 1 gene.
The model file names no subsystems; reactions are grouped by the subsystem or pathway that their identifiers have in BiGG, VMH, KEGG or MetaCyc, so a group may be only a fragment of its pathway.

1. Geranylgeranyl-diphosphate:geranylgeranyl-diphosphate (rxn01489), EC 2.5.1.32
   2 Geranylgeranyl diphosphate => PPi + Prephytoene diphosphate  (cytosol)
   Genes: peg.2864

2. prephytoene diphosphate:geranylgeranyl-diphosphate (rxn02945), EC 2.5.1.32
   Prephytoene diphosphate => PPi + 15-cis-Phytoene  (cytosol)
   Genes: peg.2864

3. prephytoene diphosphate:geranylgeranyl-diphosphate (rxn05031), EC 2.5.1.32
   Prephytoene diphosphate => PPi + Phytoene  (cytosol)
   Genes: peg.2864